One subsystem of BOFsensitivity_HTf1 (jdtibochab/sensitivityAnalysis), a genome-scale metabolic model of an organism or community that the file does not name: 3 reactions (part 1 of 2).

reaction | equation | compartment | EC | gene rule | PMID
Biomass (autotrophic) | 0.000504182 alpha-Carotene [chloroplast] + 0.135458 L-Alanine [cytoplasm] + 0.000100836 Antheraxanthin [thylakoid] + 0.0575939 L-Arabinose [cytoplasm] + 0.00110184 L-Arginine [cytoplasm] + 0.0965383 L-Asparagine [cytoplasm] + 0.0965383 L-Aspartate [cytoplasm] + 0.001185 2'-O-all-cis-5,9,12,15-octadecatetraenoyl-sulfoquinovosyldiacylglycerol (2'-18:4(5,9,12,15)/18:1(11Z)/16:0) [cytoplasm] + 0.012331 2'-O-all-cis-5,9,12,15-octadecatetraenoyl-sulfoquinovosyldiacylglycerol (2'-18:4(5,9,12,15)/18:1(9Z)/16:0) [cytoplasm] + 0.012331 2'-O-all-cis-5,9,12,15-octadecatetraenoyl-sulfoquinovosyldiacylglycerol (2'-18:4(5,9,12,15)/18:2(9Z,12Z)/16:0) [cytoplasm] + 0.012331 2'-O-all-cis-5,9,12,15-octadecatetraenoyl-sulfoquinovosyldiacylglycerol (2'-18:4(5,9,12,15)/18:3(9Z,12Z,15Z)/16:0) [cytoplasm] + 0.012331 2'-O-all-cis-5,9,12-octadecatrienoyl-sulfoquinovosyldiacylglycerol (2'-18:3(5,9,12)/18:1(11Z)/16:0) [cytoplasm] + 0.00979358 2'-O-all-cis-5,9,12-octadecatrienoyl-sulfoquinovosyldiacylglycerol (2'-18:3(5,9,12)/18:1(9Z)/16:0) [cytoplasm] + 0.00576127 2'-O-all-cis-5,9,12-octadecatrienoyl-sulfoquinovosyldiacylglycerol (2'-18:3(5,9,12)/18:2(9Z,12Z)/16:0) [cytoplasm] + 0.00603501 2'-O-all-cis-5,9,12-octadecatrienoyl-sulfoquinovosyldiacylglycerol (2'-18:3(5,9,12)/18:3(9Z,12Z,15Z)/16:0) [cytoplasm] + 39.24 ATP [cytoplasm] + 0.00141171 beta-Carotene [thylakoid] + 0.0100836 Chlorophyll a [thylakoid] + 0.0165469 Chlorophyll b [thylakoid] + 0.104206 CTP [cytoplasm] + 0.0190605 L-Cysteine [cytoplasm] + 0.00217969 dATP [cytoplasm] + 0.00387501 dCTP [cytoplasm] + 0.00844513 Digalactosyldiacylglycerol (1-(9Z)-octadecenoyl,2-hexadecanoyl, 18:1(9Z)/16:0) [chloroplast] + 0.00643997 Digalactosyldiacylglycerol (1-(9Z)-octadecenoyl,2-(7Z)-hexadecenoyl, 18:1(9Z)/16:1(7Z)) [chloroplast] + 0.00643997 Digalactosyldiacylglycerol (1-(9Z)-octadecenoyl,2-(9Z)-hexadecenoyl, 18:1(9Z)/16:1(9Z)) [chloroplast] + 0.00790866 Digalactosyldiacylglycerol (1-(9Z)-octadecenoyl,2-(7Z,10Z)-hexadecadienoyl, 18:1(9Z)/16:2(7Z,10Z)) [chloroplast] + 0.00592218 Digalactosyldiacylglycerol (1-(9Z)-octadecenoyl,2-(4Z,7Z,10Z)-hexadecatrienoyl, 18:1(9Z)/16:3(4Z,7Z,10Z)) [chloroplast] + 0.00592218 Digalactosyldiacylglycerol (1-(9Z)-octadecenoyl,2-(7Z,10Z,13Z)-hexadecatrienoyl, 18:1(9Z)/16:3(7Z,10Z,13Z)) [chloroplast] + 0.00447209 Digalactosyldiacylglycerol (1-(9Z,12Z)-octadecadienoyl,2-hexadecanoyl, 18:2(9Z,12Z)/16:0) [chloroplast] + 0.00246693 Digalactosyldiacylglycerol (1-(9Z,12Z)-octadecadienoyl,2-(7Z)-hexadecenoyl, 18:2(9Z,12Z)/16:1(7Z)) [chloroplast] + 0.00246693 Digalactosyldiacylglycerol (1-(9Z,12Z)-octadecadienoyl,2-(9Z)-hexadecenoyl, 18:2(9Z,12Z)/16:1(9Z)) [chloroplast] + 0.00393562 Digalactosyldiacylglycerol (1-(9Z,12Z)-octadecadienoyl,2-(7Z,10Z)-hexadecadienoyl, 18:2(9Z,12Z)/16:2(7Z,10Z)) [chloroplast] + 0.00194914 Digalactosyldiacylglycerol (1-(9Z,12Z)-octadecadienoyl,2-(4Z,7Z,10Z)-hexadecatrienoyl, 18:2(9Z,12Z)/16:3(4Z,7Z,10Z)) [chloroplast] + 0.00194914 Digalactosyldiacylglycerol (1-(9Z,12Z)-octadecadienoyl,2-(7Z,10Z,13Z)-hexadecatrienoyl, 18:2(9Z,12Z)/16:3(7Z,10Z,13Z)) [chloroplast] + 0.00487411 Digalactosyldiacylglycerol (1-(9Z,12Z,15Z)-octadecatrienoyl,2-hexadecanoyl, 18:3(9Z,12Z,15Z)/16:0) [chloroplast] + 0.00650571 Digalactosyldiacylglycerol (1-(9Z,12Z,15Z)-octadecatrienoyl,2-(7Z,10Z)-hexadecadienoyl, 18:3(9Z,12Z,15Z)/16:2(7Z,10Z)) [chloroplast] + 0.00451923 Digalactosyldiacylglycerol (1-(9Z,12Z,15Z)-octadecatrienoyl,2-(4Z,7Z,10Z)-hexadecatrienoyl, 18:3(9Z,12Z,15Z)/16:3(4Z,7Z,10Z)) [chloroplast] + 0.00451923 Digalactosyldiacylglycerol (1-(9Z,12Z,15Z)-octadecatrienoyl,2-(7Z,10Z,13Z)-hexadecatrienoyl, 18:3(9Z,12Z,15Z)/16:3(7Z,10Z,13Z)) [chloroplast] + 0.00387501 dGTP [cytoplasm] + 0.000201233 diacylglyceryl-N,N,N-trimethylhomoserine (18:1(9Z)/18:2(9Z,12Z)) [cytoplasm] + 0.000403535 diacylglyceryl-N,N,N-trimethylhomoserine (18:1(9Z)/18:3(5Z,9Z,12Z)) [cytoplasm] + 0.000269737 diacylglyceryl-N,N,N-trimethylhomoserine (18:1(9Z)/18:4(5Z,9Z,12Z,15Z)) [cytoplasm] + 7.45306e-05 diacylglyceryl-N,N,N-trimethylhomoserine (18:2(9Z,12Z)/18:1(11Z)) [cytoplasm] + 7.45306e-05 diacylglyceryl-N,N,N-trimethylhomoserine (18:2(9Z,12Z)/18:1(9Z)) [cytoplasm] + 0.00040353 diacylglyceryl-N,N,N-trimethylhomoserine (18:2(9Z,12Z)/18:2(9Z,12Z)) [cytoplasm] + 0.00161842 diacylglyceryl-N,N,N-trimethylhomoserine (18:2(9Z,12Z)/18:3(5Z,9Z,12Z)) [cytoplasm] + 7.5126e-05 diacylglyceryl-N,N,N-trimethylhomoserine (18:2(9Z,12Z)/18:4(5Z,9Z,12Z,15Z)) [cytoplasm] + 0.000336279 diacylglyceryl-N,N,N-trimethylhomoserine (18:3(9Z,12Z,15Z)/18:1(11Z)) [cytoplasm] + 0.000336279 diacylglyceryl-N,N,N-trimethylhomoserine (18:3(9Z,12Z,15Z)/18:1(9Z)) [cytoplasm] + 0.00108183 diacylglyceryl-N,N,N-trimethylhomoserine (18:3(9Z,12Z,15Z)/18:3(5Z,9Z,12Z)) [cytoplasm] + 0.000406767 diacylglyceryl-N,N,N-trimethylhomoserine (18:3(9Z,12Z,15Z)/18:4(5Z,9Z,12Z,15Z)) [cytoplasm] + 0.00217969 dTTP [cytoplasm] + 0.160831 D-Galactose [cytoplasm] + 1.42734 alpha-D-glucose [cytoplasm] + 0.0413095 L-Glutamine [cytoplasm] + 0.122168 L-Glutamate [cytoplasm] + 0.11809 Glycine [cytoplasm] + 0.104206 GTP [cytoplasm] + 29.89 H2O [cytoplasm] + 0.018079 L-Histidine [cytoplasm] + 0.0434119 L-Isoleucine [cytoplasm] + 0.104537 L-Leucine [cytoplasm] + 0.000655436 Loroxanthin [thylakoid] + 0.00126045 Lutein [thylakoid] + 0.0611469 L-Lysine [cytoplasm] + 0.109065 D-Mannose [cytoplasm] + 0.0237197 L-Methionine [cytoplasm] + 0.00433865 Monogalactosyldiacylglycerol (1-(9Z)-octadecenoyl,2-hexadecanoyl, 18:1(9Z)/16:0) [chloroplast] + 0.0039904 Monogalactosyldiacylglycerol (1-(9Z)-octadecenoyl,2-(7Z)-hexadecenoyl, 18:1(9Z)/16:1(7Z)) [chloroplast] + 0.0039904 Monogalactosyldiacylglycerol (1-(9Z)-octadecenoyl,2-(9Z)-hexadecenoyl, 18:1(9Z)/16:1(9Z)) [chloroplast] + 0.00587812 Monogalactosyldiacylglycerol (1-(9Z)-octadecenoyl,2-(7Z,10Z)-hexadecadienoyl, 18:1(9Z)/16:2(7Z,10Z)) [chloroplast] + 0.00587812 Monogalactosyldiacylglycerol (1-(9Z)-octadecenoyl,2-(7Z,10Z,13Z)-hexadecatrienoyl, 18:1(9Z)/16:3(7Z,10Z,13Z)) [chloroplast] + 0.00703598 Monogalactosyldiacylglycerol (1-(9Z,12Z)-octadecadienoyl,2-hexadecanoyl, 18:2(9Z,12Z)/16:0) [chloroplast] + 0.00668773 Monogalactosyldiacylglycerol (1-(9Z,12Z)-octadecadienoyl,2-(7Z)-hexadecenoyl, 18:2(9Z,12Z)/16:1(7Z)) [chloroplast] + 0.00668773 Monogalactosyldiacylglycerol (1-(9Z,12Z)-octadecadienoyl,2-(9Z)-hexadecenoyl, 18:2(9Z,12Z)/16:1(9Z)) [chloroplast] + 0.0133813 Monogalactosyldiacylglycerol (1-(9Z,12Z)-octadecadienoyl,2-(7Z,10Z)-hexadecadienoyl, 18:2(9Z,12Z)/16:2(7Z,10Z)) [chloroplast] + 0.00857546 Monogalactosyldiacylglycerol (1-(9Z,12Z)-octadecadienoyl,2-(4Z,7Z,10Z)-hexadecatrienoyl, 18:2(9Z,12Z)/16:3(4Z,7Z,10Z)) [chloroplast] + 0.00857546 Monogalactosyldiacylglycerol (1-(9Z,12Z)-octadecadienoyl,2-(7Z,10Z,13Z)-hexadecatrienoyl, 18:2(9Z,12Z)/16:3(7Z,10Z,13Z)) [chloroplast] + 0.00324254 Monogalactosyldiacylglycerol (1-(9Z,12Z)-octadecadienoyl,2-(4Z,7Z,10Z,13Z)-hexadecatetraenoyl, 18:2(9Z,12Z)/16:4(4Z,7Z,10Z,13Z)) [chloroplast] + 0.00378855 Monogalactosyldiacylglycerol (1-(9Z,12Z,15Z)-octadecatrienoyl,2-hexadecanoyl, 18:3(9Z,12Z,15Z)/16:0) [chloroplast] + 0.0101339 Monogalactosyldiacylglycerol (1-(9Z,12Z,15Z)-octadecatrienoyl,2-(7Z,10Z)-hexadecadienoyl, 18:3(9Z,12Z,15Z)/16:2(7Z,10Z)) [chloroplast] + 0.00532802 Monogalactosyldiacylglycerol (1-(9Z,12Z,15Z)-octadecatrienoyl,2-(4Z,7Z,10Z)-hexadecatrienoyl, 18:3(9Z,12Z,15Z)/16:3(4Z,7Z,10Z)) [chloroplast] + 0.00532802 Monogalactosyldiacylglycerol (1-(9Z,12Z,15Z)-octadecatrienoyl,2-(7Z,10Z,13Z)-hexadecatrienoyl, 18:3(9Z,12Z,15Z)/16:3(7Z,10Z,13Z)) [chloroplast] + 0.0284491 Monogalactosyldiacylglycerol (1-(9Z,12Z,15Z)-octadecatrienoyl,2-(4Z,7Z,10Z,13Z)-hexadecatetraenoyl, 18:3(9Z,12Z,15Z)/16:4(4Z,7Z,10Z,13Z)) [chloroplast] + 0.0005546 Neoxanthin [thylakoid] + 0.00191944 1-Phosphatidyl-D-myo-inositol (1-(11Z)-octadecenoyl,2-hexadecanoyl, 18:1(11Z)/16:0) [cytoplasm] + 0.000258387 1-Phosphatidyl-D-myo-inositol (1-(9Z)-octadecenoyl,2-hexadecanoyl, 18:1(9Z)/16:0) [cytoplasm] + 0.0114349 phosphatidylethanolamine (18:0/18:3(5Z,9Z,12Z)) [cytoplasm] + 0.000653357 phosphatidylethanolamine (18:0/18:4(5Z,9Z,12Z,15Z)) [cytoplasm] + 0.0119332 phosphatidylethanolamine (18:1(11Z)/18:3(5Z,9Z,12Z)) [cytoplasm] + 0.000127175 phosphatidylethanolamine (18:1(11Z)/18:4(5Z,9Z,12Z,15Z)) [cytoplasm] + 0.0119332 phosphatidylethanolamine (18:1(9Z)/18:3(5Z,9Z,12Z)) [cytoplasm] + 3.85379e-06 phosphatidylethanolamine (18:1(9Z)/18:4(5Z,9Z,12Z,15Z)) [cytoplasm] + 0.0184645 phosphatidylethanolamine (18:2(9Z,12Z)/18:3(5Z,9Z,12Z)) [cytoplasm] + 0.0141608 Phosphatidylglycerol (1-(11Z)-octadecenoyl,2-hexadecanoyl, 18:1(11Z)/16:0) [chloroplast] + 0.00718915 Phosphatidylglycerol (1-(11Z)-octadecenoyl,2-(3E)-hexadecenoyl, 18:1(11Z)/16:1(3E)) [chloroplast] + 0.0141608 Phosphatidylglycerol (1-(9Z)-octadecenoyl,2-hexadecanoyl, 18:1(9Z)/16:0) [chloroplast] + 0.00718915 Phosphatidylglycerol (1-(9Z)-octadecenoyl,2-(3E)-hexadecenoyl, 18:1(9Z)/16:1(3E)) [chloroplast] + 0.0101199 Phosphatidylglycerol (1-(9Z,12Z)-octadecadienoyl,2-hexadecanoyl, 18:2(9Z,12Z)/16:0) [chloroplast] + 0.00314817 Phosphatidylglycerol (1-(9Z,12Z)-octadecadienoyl,2-(3E)-hexadecenoyl, 18:2(9Z,12Z)/16:1(3E)) [chloroplast] + 0.0100804 Phosphatidylglycerol (1-(9Z,12Z,15Z)-octadecatrienoyl,2-hexadecanoyl, 18:3(9Z,12Z,15Z)/16:0) [chloroplast] + 0.00310869 Phosphatidylglycerol (1-(9Z,12Z,15Z)-octadecatrienoyl,2-(3E)-hexadecenoyl, 18:3(9Z,12Z,15Z)/16:1(3E)) [chloroplast] + 0.0459609 L-Phenylalanine [cytoplasm] + 0.0626124 L-Proline [cytoplasm] + 0.0727318 L-Serine [cytoplasm] + 0.00244536 Sulfoquinovosyldiacylglycerol (dihexadecanoyl, n-C16:0) [chloroplast] + 0.00838701 Sulfoquinovosyldiacylglycerol (1-(11Z)-octadecenoyl,2-hexadecanoyl, 18:1(11Z)/16:0) [chloroplast] + 0.00838701 Sulfoquinovosyldiacylglycerol (1-(9Z)-octadecenoyl,2-hexadecanoyl, 18:1(9Z)/16:0) [chloroplast] + 0.0042539 Sulfoquinovosyldiacylglycerol (1-(9Z,12Z)-octadecadienoyl,2-hexadecanoyl, 18:2(9Z,12Z)/16:0) [chloroplast] + 0.00453447 Sulfoquinovosyldiacylglycerol (1-(9Z,12Z,15Z)-octadecatrienoyl,2-hexadecanoyl, 18:3(9Z,12Z,15Z)/16:0) [chloroplast] + 0.146004 starch n=300 repeat units (80 repeat units amylose, 220 repeat units amylopectin, corresponds to maize starch) [chloroplast] + 0.0014294 Triacylglycerol (16:0/18:1(11Z)/16:0) [cytoplasm] + 0.00112675 Triacylglycerol (16:0/18:1(11Z)/18:0) [cytoplasm] + 0.00195085 Triacylglycerol (16:0/18:1(11Z)/18:1(11Z)) [cytoplasm] + 0.00195085 Triacylglycerol (16:0/18:1(11Z)/18:1(9Z)) [cytoplasm] + 0.00277011 Triacylglycerol (16:0/18:1(11Z)/18:3(5Z,9Z,12Z)) [cytoplasm] + 0.0012975 Triacylglycerol (16:0/18:1(11Z)/18:4(5Z,9Z,12Z,15Z)) [cytoplasm] + 0.0014294 Triacylglycerol (16:0/18:1(9Z)/16:0) [cytoplasm] + 0.00112675 Triacylglycerol (16:0/18:1(9Z)/18:0) [cytoplasm] + 0.00195085 Triacylglycerol (16:0/18:1(9Z)/18:1(11Z)) [cytoplasm] + 0.00195085 Triacylglycerol (16:0/18:1(9Z)/18:1(9Z)) [cytoplasm] + 0.00277011 Triacylglycerol (16:0/18:1(9Z)/18:3(5Z,9Z,12Z)) [cytoplasm] + 0.0012975 Triacylglycerol (16:0/18:1(9Z)/18:4(5Z,9Z,12Z,15Z)) [cytoplasm] + 0.00112675 Triacylglycerol (18:0/18:1(9Z)/16:0) [cytoplasm] + 0.000824098 Triacylglycerol (18:0/18:1(9Z)/18:0) [cytoplasm] + 0.0016482 Triacylglycerol (18:0/18:1(9Z)/18:1(11Z)) [cytoplasm] + 0.0016482 Triacylglycerol (18:0/18:1(9Z)/18:1(9Z)) [cytoplasm] + 0.00246745 Triacylglycerol (18:0/18:1(9Z)/18:3(5Z,9Z,12Z)) [cytoplasm] + 0.00125621 Triacylglycerol (18:0/18:1(9Z)/18:4(5Z,9Z,12Z,15Z)) [cytoplasm] + 0.00195085 Triacylglycerol (18:1(11Z)/18:1(11Z)/16:0) [cytoplasm] + 0.0016482 Triacylglycerol (18:1(11Z)/18:1(11Z)/18:0) [cytoplasm] + 0.00247229 Triacylglycerol (18:1(11Z)/18:1(11Z)/18:1(11Z)) [cytoplasm] + 0.00247229 Triacylglycerol (18:1(11Z)/18:1(11Z)/18:1(9Z)) [cytoplasm] + 0.00329155 Triacylglycerol (18:1(11Z)/18:1(11Z)/18:3(5Z,9Z,12Z)) [cytoplasm] + 0.0012591 Triacylglycerol (18:1(11Z)/18:1(11Z)/18:4(5Z,9Z,12Z,15Z)) [cytoplasm] + 0.00195085 Triacylglycerol (18:1(11Z)/18:1(9Z)/16:0) [cytoplasm] + 0.0016482 Triacylglycerol (18:1(11Z)/18:1(9Z)/18:0) [cytoplasm] + 0.00247229 Triacylglycerol (18:1(11Z)/18:1(9Z)/18:1(11Z)) [cytoplasm] + 0.00247229 Triacylglycerol (18:1(11Z)/18:1(9Z)/18:1(9Z)) [cytoplasm] + 0.00329155 Triacylglycerol (18:1(11Z)/18:1(9Z)/18:3(5Z,9Z,12Z)) [cytoplasm] + 0.0012591 Triacylglycerol (18:1(11Z)/18:1(9Z)/18:4(5Z,9Z,12Z,15Z)) [cytoplasm] + 0.00195085 Triacylglycerol (18:1(9Z)/18:1(11Z)/16:0) [cytoplasm] + 0.0016482 Triacylglycerol (18:1(9Z)/18:1(11Z)/18:0) [cytoplasm] + 0.00247229 Triacylglycerol (18:1(9Z)/18:1(11Z)/18:1(11Z)) [cytoplasm] + 0.00247229 Triacylglycerol (18:1(9Z)/18:1(11Z)/18:1(9Z)) [cytoplasm] + 0.00329155 Triacylglycerol (18:1(9Z)/18:1(11Z)/18:3(5Z,9Z,12Z)) [cytoplasm] + 0.0012591 Triacylglycerol (18:1(9Z)/18:1(11Z)/18:4(5Z,9Z,12Z,15Z)) [cytoplasm] + 0.00195085 Triacylglycerol (18:1(9Z)/18:1(9Z)/16:0) [cytoplasm] + 0.0016482 Triacylglycerol (18:1(9Z)/18:1(9Z)/18:0) [cytoplasm] + 0.00247229 Triacylglycerol (18:1(9Z)/18:1(9Z)/18:1(11Z)) [cytoplasm] + 0.00247229 Triacylglycerol (18:1(9Z)/18:1(9Z)/18:1(9Z)) [cytoplasm] + 0.00329155 Triacylglycerol (18:1(9Z)/18:1(9Z)/18:3(5Z,9Z,12Z)) [cytoplasm] + 0.0012591 Triacylglycerol (18:1(9Z)/18:1(9Z)/18:4(5Z,9Z,12Z,15Z)) [cytoplasm] + 0.0613687 L-Threonine [cytoplasm] + 0.0125363 L-Tryptophan [cytoplasm] + 0.00133899 tetradecanoate (n-C14:0) [chloroplast] + 0.0347727 L-Tyrosine [cytoplasm] + 0.0586156 UTP [cytoplasm] + 0.07764 L-Valine [cytoplasm] + 0.000352927 Violaxanthin [thylakoid] + 0.00133899 omega hydroxy tetradecanoate (n-C14:0) [chloroplast] + 0.000302509 Zeaxanthin [thylakoid] + 0.00686689 Phosphatidylcholine (18:2(9Z,12Z)/18:3(5Z,9Z,12Z)) [cytoplasm] + 0.00505587 Phosphatidylcholine (18:1(9Z)/18:2(9Z,12Z)) [cytoplasm] + 0.00448518 Phosphatidylcholine (18:1(9Z)/18:1(9Z)) [cytoplasm] + 0.00452594 Phosphatidylcholine (18:0/18:1(9Z)) [cytoplasm] + 0.00509663 Phosphatidylcholine (18:0/18:2(9Z,12Z)) [cytoplasm] + 0.00633696 Phosphatidylcholine (18:0/18:3(5Z,9Z,12Z)) [cytoplasm] + 0.00448518 Phosphatidylcholine (18:1(11Z)/18:1(9Z)) [cytoplasm] + 0.00505587 Phosphatidylcholine (18:1(11Z)/18:2(9Z,12Z)) [cytoplasm] + 0.0062962 Phosphatidylcholine (18:1(11Z)/18:3(5Z,9Z,12Z)) [cytoplasm] -> 39.24 ADP [cytoplasm] + 39.24 H+ [cytoplasm] + 39.24 Phosphate [cytoplasm] | several | - | - | - Closed in the default model.
Biomass (mixotrophic) | 3.95421e-06 alpha-Carotene [chloroplast] + 0.12616 L-Alanine [cytoplasm] + 7.90842e-07 Antheraxanthin [thylakoid] + 0.0477002 L-Arabinose [cytoplasm] + 0.00083908 L-Arginine [cytoplasm] + 0.0924716 L-Asparagine [cytoplasm] + 0.0924716 L-Aspartate [cytoplasm] + 0.001185 2'-O-all-cis-5,9,12,15-octadecatetraenoyl-sulfoquinovosyldiacylglycerol (2'-18:4(5,9,12,15)/18:1(11Z)/16:0) [cytoplasm] + 0.00974149 2'-O-all-cis-5,9,12,15-octadecatetraenoyl-sulfoquinovosyldiacylglycerol (2'-18:4(5,9,12,15)/18:1(9Z)/16:0) [cytoplasm] + 0.00974149 2'-O-all-cis-5,9,12,15-octadecatetraenoyl-sulfoquinovosyldiacylglycerol (2'-18:4(5,9,12,15)/18:2(9Z,12Z)/16:0) [cytoplasm] + 0.00974149 2'-O-all-cis-5,9,12,15-octadecatetraenoyl-sulfoquinovosyldiacylglycerol (2'-18:4(5,9,12,15)/18:3(9Z,12Z,15Z)/16:0) [cytoplasm] + 0.00974149 2'-O-all-cis-5,9,12-octadecatrienoyl-sulfoquinovosyldiacylglycerol (2'-18:3(5,9,12)/18:1(11Z)/16:0) [cytoplasm] + 0.00763651 2'-O-all-cis-5,9,12-octadecatrienoyl-sulfoquinovosyldiacylglycerol (2'-18:3(5,9,12)/18:1(9Z)/16:0) [cytoplasm] + 0.00672365 2'-O-all-cis-5,9,12-octadecatrienoyl-sulfoquinovosyldiacylglycerol (2'-18:3(5,9,12)/18:2(9Z,12Z)/16:0) [cytoplasm] + 0.00642154 2'-O-all-cis-5,9,12-octadecatrienoyl-sulfoquinovosyldiacylglycerol (2'-18:3(5,9,12)/18:3(9Z,12Z,15Z)/16:0) [cytoplasm] + 38.78 ATP [cytoplasm] + 1.10718e-05 beta-Carotene [thylakoid] + 0.00784283 Chlorophyll a [thylakoid] + 0.0143406 Chlorophyll b [thylakoid] + 0.104206 CTP [cytoplasm] + 0.005 L-Cysteine [cytoplasm] + 0.00217969 dATP [cytoplasm] + 0.00387501 dCTP [cytoplasm] + 0.00532454 Digalactosyldiacylglycerol (1-(9Z)-octadecenoyl,2-hexadecanoyl, 18:1(9Z)/16:0) [chloroplast] + 0.00331352 Digalactosyldiacylglycerol (1-(9Z)-octadecenoyl,2-(7Z)-hexadecenoyl, 18:1(9Z)/16:1(7Z)) [chloroplast] + 0.00331352 Digalactosyldiacylglycerol (1-(9Z)-octadecenoyl,2-(9Z)-hexadecenoyl, 18:1(9Z)/16:1(9Z)) [chloroplast] + 0.00542181 Digalactosyldiacylglycerol (1-(9Z)-octadecenoyl,2-(7Z,10Z)-hexadecadienoyl, 18:1(9Z)/16:2(7Z,10Z)) [chloroplast] + 0.00302144 Digalactosyldiacylglycerol (1-(9Z)-octadecenoyl,2-(4Z,7Z,10Z)-hexadecatrienoyl, 18:1(9Z)/16:3(4Z,7Z,10Z)) [chloroplast] + 0.00302144 Digalactosyldiacylglycerol (1-(9Z)-octadecenoyl,2-(7Z,10Z,13Z)-hexadecatrienoyl, 18:1(9Z)/16:3(7Z,10Z,13Z)) [chloroplast] + 0.00508633 Digalactosyldiacylglycerol (1-(9Z,12Z)-octadecadienoyl,2-hexadecanoyl, 18:2(9Z,12Z)/16:0) [chloroplast] + 0.00307531 Digalactosyldiacylglycerol (1-(9Z,12Z)-octadecadienoyl,2-(7Z)-hexadecenoyl, 18:2(9Z,12Z)/16:1(7Z)) [chloroplast] + 0.00307531 Digalactosyldiacylglycerol (1-(9Z,12Z)-octadecadienoyl,2-(9Z)-hexadecenoyl, 18:2(9Z,12Z)/16:1(9Z)) [chloroplast] + 0.0051836 Digalactosyldiacylglycerol (1-(9Z,12Z)-octadecadienoyl,2-(7Z,10Z)-hexadecadienoyl, 18:2(9Z,12Z)/16:2(7Z,10Z)) [chloroplast] + 0.00278323 Digalactosyldiacylglycerol (1-(9Z,12Z)-octadecadienoyl,2-(4Z,7Z,10Z)-hexadecatrienoyl, 18:2(9Z,12Z)/16:3(4Z,7Z,10Z)) [chloroplast] + 0.00278323 Digalactosyldiacylglycerol (1-(9Z,12Z)-octadecadienoyl,2-(7Z,10Z,13Z)-hexadecatrienoyl, 18:2(9Z,12Z)/16:3(7Z,10Z,13Z)) [chloroplast] + 0.00379423 Digalactosyldiacylglycerol (1-(9Z,12Z,15Z)-octadecatrienoyl,2-hexadecanoyl, 18:3(9Z,12Z,15Z)/16:0) [chloroplast] + 0.00698672 Digalactosyldiacylglycerol (1-(9Z,12Z,15Z)-octadecatrienoyl,2-(7Z,10Z)-hexadecadienoyl, 18:3(9Z,12Z,15Z)/16:2(7Z,10Z)) [chloroplast] + 0.00458635 Digalactosyldiacylglycerol (1-(9Z,12Z,15Z)-octadecatrienoyl,2-(4Z,7Z,10Z)-hexadecatrienoyl, 18:3(9Z,12Z,15Z)/16:3(4Z,7Z,10Z)) [chloroplast] + 0.00458635 Digalactosyldiacylglycerol (1-(9Z,12Z,15Z)-octadecatrienoyl,2-(7Z,10Z,13Z)-hexadecatrienoyl, 18:3(9Z,12Z,15Z)/16:3(7Z,10Z,13Z)) [chloroplast] + 0.00387501 dGTP [cytoplasm] + 0.000201233 diacylglyceryl-N,N,N-trimethylhomoserine (18:1(9Z)/18:2(9Z,12Z)) [cytoplasm] + 0.000403535 diacylglyceryl-N,N,N-trimethylhomoserine (18:1(9Z)/18:3(5Z,9Z,12Z)) [cytoplasm] + 0.000269737 diacylglyceryl-N,N,N-trimethylhomoserine (18:1(9Z)/18:4(5Z,9Z,12Z,15Z)) [cytoplasm] + 7.45306e-05 diacylglyceryl-N,N,N-trimethylhomoserine (18:2(9Z,12Z)/18:1(11Z)) [cytoplasm] + 7.45306e-05 diacylglyceryl-N,N,N-trimethylhomoserine (18:2(9Z,12Z)/18:1(9Z)) [cytoplasm] + 0.00040353 diacylglyceryl-N,N,N-trimethylhomoserine (18:2(9Z,12Z)/18:2(9Z,12Z)) [cytoplasm] + 0.00161842 diacylglyceryl-N,N,N-trimethylhomoserine (18:2(9Z,12Z)/18:3(5Z,9Z,12Z)) [cytoplasm] + 7.5126e-05 diacylglyceryl-N,N,N-trimethylhomoserine (18:2(9Z,12Z)/18:4(5Z,9Z,12Z,15Z)) [cytoplasm] + 0.000336279 diacylglyceryl-N,N,N-trimethylhomoserine (18:3(9Z,12Z,15Z)/18:1(11Z)) [cytoplasm] + 0.000336279 diacylglyceryl-N,N,N-trimethylhomoserine (18:3(9Z,12Z,15Z)/18:1(9Z)) [cytoplasm] + 0.00108183 diacylglyceryl-N,N,N-trimethylhomoserine (18:3(9Z,12Z,15Z)/18:3(5Z,9Z,12Z)) [cytoplasm] + 0.000406767 diacylglyceryl-N,N,N-trimethylhomoserine (18:3(9Z,12Z,15Z)/18:4(5Z,9Z,12Z,15Z)) [cytoplasm] + 0.00217969 dTTP [cytoplasm] + 0.14828 D-Galactose [cytoplasm] + 1.60153 alpha-D-glucose [cytoplasm] + 0.05 L-Glutamine [cytoplasm] + 0.118138 L-Glutamate [cytoplasm] + 0.109042 Glycine [cytoplasm] + 0.104206 GTP [cytoplasm] + 29.89 H2O [cytoplasm] + 0.0186723 L-Histidine [cytoplasm] + 0.0404427 L-Isoleucine [cytoplasm] + 0.0992054 L-Leucine [cytoplasm] + 5.14047e-06 Loroxanthin [thylakoid] + 9.88553e-06 Lutein [thylakoid] + 0.0588631 L-Lysine [cytoplasm] + 0.0313223 D-Mannose [cytoplasm] + 0.0243441 L-Methionine [cytoplasm] + 0.00282844 Monogalactosyldiacylglycerol (1-(9Z)-octadecenoyl,2-hexadecanoyl, 18:1(9Z)/16:0) [chloroplast] + 0.00227148 Monogalactosyldiacylglycerol (1-(9Z)-octadecenoyl,2-(7Z)-hexadecenoyl, 18:1(9Z)/16:1(7Z)) [chloroplast] + 0.00227148 Monogalactosyldiacylglycerol (1-(9Z)-octadecenoyl,2-(9Z)-hexadecenoyl, 18:1(9Z)/16:1(9Z)) [chloroplast] + 0.00406787 Monogalactosyldiacylglycerol (1-(9Z)-octadecenoyl,2-(7Z,10Z)-hexadecadienoyl, 18:1(9Z)/16:2(7Z,10Z)) [chloroplast] + 0.00406787 Monogalactosyldiacylglycerol (1-(9Z)-octadecenoyl,2-(7Z,10Z,13Z)-hexadecatrienoyl, 18:1(9Z)/16:3(7Z,10Z,13Z)) [chloroplast] + 0.00434221 Monogalactosyldiacylglycerol (1-(9Z,12Z)-octadecadienoyl,2-hexadecanoyl, 18:2(9Z,12Z)/16:0) [chloroplast] + 0.00378525 Monogalactosyldiacylglycerol (1-(9Z,12Z)-octadecadienoyl,2-(7Z)-hexadecenoyl, 18:2(9Z,12Z)/16:1(7Z)) [chloroplast] + 0.00378525 Monogalactosyldiacylglycerol (1-(9Z,12Z)-octadecadienoyl,2-(9Z)-hexadecenoyl, 18:2(9Z,12Z)/16:1(9Z)) [chloroplast] + 0.0130651 Monogalactosyldiacylglycerol (1-(9Z,12Z)-octadecadienoyl,2-(7Z,10Z)-hexadecadienoyl, 18:2(9Z,12Z)/16:2(7Z,10Z)) [chloroplast] + 0.00558164 Monogalactosyldiacylglycerol (1-(9Z,12Z)-octadecadienoyl,2-(4Z,7Z,10Z)-hexadecatrienoyl, 18:2(9Z,12Z)/16:3(4Z,7Z,10Z)) [chloroplast] + 0.00558164 Monogalactosyldiacylglycerol (1-(9Z,12Z)-octadecadienoyl,2-(7Z,10Z,13Z)-hexadecatrienoyl, 18:2(9Z,12Z)/16:3(7Z,10Z,13Z)) [chloroplast] + 0.00324254 Monogalactosyldiacylglycerol (1-(9Z,12Z)-octadecadienoyl,2-(4Z,7Z,10Z,13Z)-hexadecatetraenoyl, 18:2(9Z,12Z)/16:4(4Z,7Z,10Z,13Z)) [chloroplast] + 0.00412961 Monogalactosyldiacylglycerol (1-(9Z,12Z,15Z)-octadecatrienoyl,2-hexadecanoyl, 18:3(9Z,12Z,15Z)/16:0) [chloroplast] + 0.0128525 Monogalactosyldiacylglycerol (1-(9Z,12Z,15Z)-octadecatrienoyl,2-(7Z,10Z)-hexadecadienoyl, 18:3(9Z,12Z,15Z)/16:2(7Z,10Z)) [chloroplast] + 0.00536904 Monogalactosyldiacylglycerol (1-(9Z,12Z,15Z)-octadecatrienoyl,2-(4Z,7Z,10Z)-hexadecatrienoyl, 18:3(9Z,12Z,15Z)/16:3(4Z,7Z,10Z)) [chloroplast] + 0.00536904 Monogalactosyldiacylglycerol (1-(9Z,12Z,15Z)-octadecatrienoyl,2-(7Z,10Z,13Z)-hexadecatrienoyl, 18:3(9Z,12Z,15Z)/16:3(7Z,10Z,13Z)) [chloroplast] + 0.0284491 Monogalactosyldiacylglycerol (1-(9Z,12Z,15Z)-octadecatrienoyl,2-(4Z,7Z,10Z,13Z)-hexadecatetraenoyl, 18:3(9Z,12Z,15Z)/16:4(4Z,7Z,10Z,13Z)) [chloroplast] + 4.34963e-06 Neoxanthin [thylakoid] + 0.00191944 1-Phosphatidyl-D-myo-inositol (1-(11Z)-octadecenoyl,2-hexadecanoyl, 18:1(11Z)/16:0) [cytoplasm] + 0.000258387 1-Phosphatidyl-D-myo-inositol (1-(9Z)-octadecenoyl,2-hexadecanoyl, 18:1(9Z)/16:0) [cytoplasm] + 0.0083457 phosphatidylethanolamine (18:0/18:3(5Z,9Z,12Z)) [cytoplasm] + 0.000653357 phosphatidylethanolamine (18:0/18:4(5Z,9Z,12Z,15Z)) [cytoplasm] + 0.00761648 phosphatidylethanolamine (18:1(11Z)/18:3(5Z,9Z,12Z)) [cytoplasm] + 0.000127175 phosphatidylethanolamine (18:1(11Z)/18:4(5Z,9Z,12Z,15Z)) [cytoplasm] + 0.00761648 phosphatidylethanolamine (18:1(9Z)/18:3(5Z,9Z,12Z)) [cytoplasm] + 3.85379e-06 phosphatidylethanolamine (18:1(9Z)/18:4(5Z,9Z,12Z,15Z)) [cytoplasm] + 0.0244184 phosphatidylethanolamine (18:2(9Z,12Z)/18:3(5Z,9Z,12Z)) [cytoplasm] + 0.0130769 Phosphatidylglycerol (1-(11Z)-octadecenoyl,2-hexadecanoyl, 18:1(11Z)/16:0) [chloroplast] + 0.00475924 Phosphatidylglycerol (1-(11Z)-octadecenoyl,2-(3E)-hexadecenoyl, 18:1(11Z)/16:1(3E)) [chloroplast] + 0.0130769 Phosphatidylglycerol (1-(9Z)-octadecenoyl,2-hexadecanoyl, 18:1(9Z)/16:0) [chloroplast] + 0.00475924 Phosphatidylglycerol (1-(9Z)-octadecenoyl,2-(3E)-hexadecenoyl, 18:1(9Z)/16:1(3E)) [chloroplast] + 0.0139328 Phosphatidylglycerol (1-(9Z,12Z)-octadecadienoyl,2-hexadecanoyl, 18:2(9Z,12Z)/16:0) [chloroplast] + 0.00561513 Phosphatidylglycerol (1-(9Z,12Z)-octadecadienoyl,2-(3E)-hexadecenoyl, 18:2(9Z,12Z)/16:1(3E)) [chloroplast] + 0.0122949 Phosphatidylglycerol (1-(9Z,12Z,15Z)-octadecatrienoyl,2-hexadecanoyl, 18:3(9Z,12Z,15Z)/16:0) [chloroplast] + 0.00397714 Phosphatidylglycerol (1-(9Z,12Z,15Z)-octadecatrienoyl,2-(3E)-hexadecenoyl, 18:3(9Z,12Z,15Z)/16:1(3E)) [chloroplast] + 0.043152 L-Phenylalanine [cytoplasm] + 0.0596801 L-Proline [cytoplasm] + 0.0673062 L-Serine [cytoplasm] + 0.00244536 Sulfoquinovosyldiacylglycerol (dihexadecanoyl, n-C16:0) [chloroplast] + 0.00583794 Sulfoquinovosyldiacylglycerol (1-(11Z)-octadecenoyl,2-hexadecanoyl, 18:1(11Z)/16:0) [chloroplast] + 0.00583794 Sulfoquinovosyldiacylglycerol (1-(9Z)-octadecenoyl,2-hexadecanoyl, 18:1(9Z)/16:0) [chloroplast] + 0.00492508 Sulfoquinovosyldiacylglycerol (1-(9Z,12Z)-octadecadienoyl,2-hexadecanoyl, 18:2(9Z,12Z)/16:0) [chloroplast] + 0.00462297 Sulfoquinovosyldiacylglycerol (1-(9Z,12Z,15Z)-octadecatrienoyl,2-hexadecanoyl, 18:3(9Z,12Z,15Z)/16:0) [chloroplast] + 0.103297 starch n=300 repeat units (80 repeat units amylose, 220 repeat units amylopectin, corresponds to maize starch) [chloroplast] + 0.00214061 Triacylglycerol (16:0/18:1(11Z)/16:0) [cytoplasm] + 0.0015328 Triacylglycerol (16:0/18:1(11Z)/18:0) [cytoplasm] + 0.00245778 Triacylglycerol (16:0/18:1(11Z)/18:1(11Z)) [cytoplasm] + 0.00245778 Triacylglycerol (16:0/18:1(11Z)/18:1(9Z)) [cytoplasm] + 0.00520187 Triacylglycerol (16:0/18:1(11Z)/18:3(5Z,9Z,12Z)) [cytoplasm] + 0.0012975 Triacylglycerol (16:0/18:1(11Z)/18:4(5Z,9Z,12Z,15Z)) [cytoplasm] + 0.00214061 Triacylglycerol (16:0/18:1(9Z)/16:0) [cytoplasm] + 0.0015328 Triacylglycerol (16:0/18:1(9Z)/18:0) [cytoplasm] + 0.00245778 Triacylglycerol (16:0/18:1(9Z)/18:1(11Z)) [cytoplasm] + 0.00245778 Triacylglycerol (16:0/18:1(9Z)/18:1(9Z)) [cytoplasm] + 0.00520187 Triacylglycerol (16:0/18:1(9Z)/18:3(5Z,9Z,12Z)) [cytoplasm] + 0.0012975 Triacylglycerol (16:0/18:1(9Z)/18:4(5Z,9Z,12Z,15Z)) [cytoplasm] + 0.0015328 Triacylglycerol (18:0/18:1(9Z)/16:0) [cytoplasm] + 0.000924984 Triacylglycerol (18:0/18:1(9Z)/18:0) [cytoplasm] + 0.00184997 Triacylglycerol (18:0/18:1(9Z)/18:1(11Z)) [cytoplasm] + 0.00184997 Triacylglycerol (18:0/18:1(9Z)/18:1(9Z)) [cytoplasm] + 0.00459406 Triacylglycerol (18:0/18:1(9Z)/18:3(5Z,9Z,12Z)) [cytoplasm] + 0.00125621 Triacylglycerol (18:0/18:1(9Z)/18:4(5Z,9Z,12Z,15Z)) [cytoplasm] + 0.00245778 Triacylglycerol (18:1(11Z)/18:1(11Z)/16:0) [cytoplasm] + 0.00184997 Triacylglycerol (18:1(11Z)/18:1(11Z)/18:0) [cytoplasm] + 0.00277495 Triacylglycerol (18:1(11Z)/18:1(11Z)/18:1(11Z)) [cytoplasm] + 0.00277495 Triacylglycerol (18:1(11Z)/18:1(11Z)/18:1(9Z)) [cytoplasm] + 0.00551905 Triacylglycerol (18:1(11Z)/18:1(11Z)/18:3(5Z,9Z,12Z)) [cytoplasm] + 0.0012591 Triacylglycerol (18:1(11Z)/18:1(11Z)/18:4(5Z,9Z,12Z,15Z)) [cytoplasm] + 0.00245778 Triacylglycerol (18:1(11Z)/18:1(9Z)/16:0) [cytoplasm] + 0.00184997 Triacylglycerol (18:1(11Z)/18:1(9Z)/18:0) [cytoplasm] + 0.00277495 Triacylglycerol (18:1(11Z)/18:1(9Z)/18:1(11Z)) [cytoplasm] + 0.00277495 Triacylglycerol (18:1(11Z)/18:1(9Z)/18:1(9Z)) [cytoplasm] + 0.00551905 Triacylglycerol (18:1(11Z)/18:1(9Z)/18:3(5Z,9Z,12Z)) [cytoplasm] + 0.0012591 Triacylglycerol (18:1(11Z)/18:1(9Z)/18:4(5Z,9Z,12Z,15Z)) [cytoplasm] + 0.00245778 Triacylglycerol (18:1(9Z)/18:1(11Z)/16:0) [cytoplasm] + 0.00184997 Triacylglycerol (18:1(9Z)/18:1(11Z)/18:0) [cytoplasm] + 0.00277495 Triacylglycerol (18:1(9Z)/18:1(11Z)/18:1(11Z)) [cytoplasm] + 0.00277495 Triacylglycerol (18:1(9Z)/18:1(11Z)/18:1(9Z)) [cytoplasm] + 0.00551905 Triacylglycerol (18:1(9Z)/18:1(11Z)/18:3(5Z,9Z,12Z)) [cytoplasm] + 0.0012591 Triacylglycerol (18:1(9Z)/18:1(11Z)/18:4(5Z,9Z,12Z,15Z)) [cytoplasm] + 0.00245778 Triacylglycerol (18:1(9Z)/18:1(9Z)/16:0) [cytoplasm] + 0.00184997 Triacylglycerol (18:1(9Z)/18:1(9Z)/18:0) [cytoplasm] + 0.00277495 Triacylglycerol (18:1(9Z)/18:1(9Z)/18:1(11Z)) [cytoplasm] + 0.00277495 Triacylglycerol (18:1(9Z)/18:1(9Z)/18:1(9Z)) [cytoplasm] + 0.00551905 Triacylglycerol (18:1(9Z)/18:1(9Z)/18:3(5Z,9Z,12Z)) [cytoplasm] + 0.0012591 Triacylglycerol (18:1(9Z)/18:1(9Z)/18:4(5Z,9Z,12Z,15Z)) [cytoplasm] + 0.0566787 L-Threonine [cytoplasm] + 0.002 L-Tryptophan [cytoplasm] + 0.00134 tetradecanoate (n-C14:0) [chloroplast] + 0.0327408 L-Tyrosine [cytoplasm] + 0.0586156 UTP [cytoplasm] + 0.0724739 L-Valine [cytoplasm] + 2.76795e-06 Violaxanthin [thylakoid] + 0.00134 omega hydroxy tetradecanoate (n-C14:0) [chloroplast] + 2.37253e-06 Zeaxanthin [thylakoid] + 0.0105224 Phosphatidylcholine (18:2(9Z,12Z)/18:3(5Z,9Z,12Z)) [cytoplasm] + 0.00667934 Phosphatidylcholine (18:1(9Z)/18:2(9Z,12Z)) [cytoplasm] + 0.00296133 Phosphatidylcholine (18:1(9Z)/18:1(9Z)) [cytoplasm] + 0.0033547 Phosphatidylcholine (18:0/18:1(9Z)) [cytoplasm] + 0.00707271 Phosphatidylcholine (18:0/18:2(9Z,12Z)) [cytoplasm] + 0.0071978 Phosphatidylcholine (18:0/18:3(5Z,9Z,12Z)) [cytoplasm] + 0.00296133 Phosphatidylcholine (18:1(11Z)/18:1(9Z)) [cytoplasm] + 0.00667934 Phosphatidylcholine (18:1(11Z)/18:2(9Z,12Z)) [cytoplasm] + 0.00680443 Phosphatidylcholine (18:1(11Z)/18:3(5Z,9Z,12Z)) [cytoplasm] + 1.0379e-06 Rhodopsin [chloroplast] -> 38.78 ADP [cytoplasm] + 38.78 H+ [cytoplasm] + 38.78 Phosphate [cytoplasm] | several | - | - | - Closed in the default model.

Subsystem: Biomass